L_lactis_NZ9000 (DriesClose/Validation-PaRMMoSaHN): D-galactose degradation I (Leloir pathway)
Organism: an organism or community that the file does not name
12 reactions and 4 genes.

- UDP-glucose <-> UDP-galactose in the cytosol. UDPglucose 4-epimerase (EC 5.1.3.2), encoded by KDHFCO_11600. MetaNetX MNXR105057.
- UDP-glucose + D-Galactose 1-phosphate <-> Glucose-1-phosphate + UDP-galactose in the cytosol. UDPglucose:alpha-D-galactose-1-phosphate uridylyltransferase (EC 2.7.7.12), encoded by KDHFCO_11605. MetaNetX MNXR105090.
- Glucose-1-phosphate <-> D-glucose-6-phosphate in the cytosol. alpha-D-Glucose 1-phosphate 1,6-phosphomutase (EC 5.4.2.2, 2.7.5.1), no gene assigned. KEGG R08639; MetaNetX MNXR102548.
- Glucose-1-phosphate <-> beta-D-Glucose 6-phosphate in the cytosol. alpha-D-glucose 1,6-phosphomutase (EC 5.4.2.2, 2.7.5.1), no gene assigned.
- UDP-N-acetylglucosamine <-> UDP-N-acetyl-D-galactosamine in the cytosol. UDP-N-acetyl-D-glucosamine 4-epimerase (EC 5.1.3.2), encoded by KDHFCO_11600. KEGG R00418; MetaNetX MNXR105027.
- Ribose 1-phosphate <-> ribose-5-phosphate in the cytosol. D-Ribose 1,5-phosphomutase (EC 5.4.2.7, 2.7.5.6), encoded by KDHFCO_08300. MetaNetX MNXR106810.
- ATP + Galactose -> H+ + ADP + D-Galactose 1-phosphate in the cytosol. ATP:D-galactose 1-phosphotransferase (EC 2.7.1.6), encoded by KDHFCO_11610. KEGG R01092; MetaNetX MNXR99985.
- dTDPglucose <-> dTDP-galactose in the cytosol. dTDPglucose 4-epimerase (EC 5.1.3.2), encoded by KDHFCO_11600. KEGG R02984; MetaNetX MNXR107867.
- alpha-D-Hexose 1-phosphate <-> alpha-D-Hexose 6-phosphate in the cytosol. alpha-D-Hexose 1-phosphate 1,6-phosphomutase (EC 5.4.2.2, 2.7.5.1), no gene assigned. KEGG R03319; MetaNetX MNXR108091.
- Ribose 1-phosphate <-> alpha-D-Ribose 5-phosphate in the cytosol. D-Ribose 1,5-phosphomutase (EC 5.4.2.7, 2.7.5.6), encoded by KDHFCO_08300.
- ATP + beta D-Galactose -> H+ + ADP + D-Galactose 1-phosphate in the cytosol. ATP:D-galactose 1-phosphotransferase (EC 2.7.1.6), encoded by KDHFCO_11610.
- ATP + alpha-D-Galactose -> H+ + ADP + D-Galactose 1-phosphate in the cytosol. ATP:D-galactose 1-phosphotransferase (EC 2.7.1.6), encoded by KDHFCO_11610.